A KEGG organism pathway
Organism: Salmonella enterica subsp. enterica serovar Pullorum (Prokaryotes > Bacteria > Enterobacteria > Salmonella)
Genes are placed on KEGG's reference pathway by orthology. The organism may not use every step.

Reactions:
* Chloroacetic acid => Glycolate. Chloroacetic acid + H2O <=> Glycolate + Hydrochloric acid (R05287, EC 3.8.1.3). Catalysed by haloacetate dehalogenase: I137_12015.
* trans-3-Chloro-2-propene-1-ol => trans-3-Chloroallyl aldehyde. trans-3-Chloro-2-propene-1-ol + NAD+ <=> trans-3-Chloroallyl aldehyde + NADH + H+ (R05233, EC 1.1.1.1). Catalysed by S-(hydroxymethyl)glutathione dehydrogenase / alcohol dehydrogenase: I137_06510; acetaldehyde dehydrogenase / alcohol dehydrogenase: I137_07055; alcohol dehydrogenase, propanol-preferring: adhP (I137_06385); alcohol dehydrogenase: I137_17400.
* cis-3-Chloro-2-propene-1-ol => cis-3-Chloroallyl aldehyde. cis-3-Chloro-2-propene-1-ol + NAD+ <=> cis-3-Chloroallyl aldehyde + NADH + H+ (R05234, EC 1.1.1.1). Catalysed by S-(hydroxymethyl)glutathione dehydrogenase / alcohol dehydrogenase: I137_06510; acetaldehyde dehydrogenase / alcohol dehydrogenase: I137_07055; alcohol dehydrogenase, propanol-preferring: adhP; alcohol dehydrogenase: I137_17400.

The pathway described above: Chloroalkane and chloroalkene degradation - Salmonella enterica subsp. enterica serovar Pullorum
KEGG pathway seep00625
Class: Metabolism > Xenobiotics biodegradation and metabolism
